One subsystem of 2702.174 (emmamglass/Gardnerella_Pangenome), a genome-scale metabolic model of Gardnerella vaginalis: 5 reactions and 4 genes.
The model file names no subsystems; reactions are grouped by the subsystem or pathway that their identifiers have in BiGG, VMH, KEGG or MetaCyc, so a group may be only a fragment of its pathway.
The model names genes by KEGG entries, such as aad:TC41_0457. These are probably homologs, not this organism's own genes.

1. 5-Oxopent-3-ene-1,2,5-tricarboxylate carboxy-lyase, EC 4.1.1.68
   5-Carboxy-2-oxohept-3-enedioate + H+ -> 2-Hydroxyhepta-2,4-dienedioate + CO2  (cytosol)
   Genes: aad:TC41_0457

2. rxn02885, EC 5.3.2.M1, 5.3.3.-
   2-Oxohept-3-enedioate <-> 2-Hydroxyhepta-2,4-dienedioate  (cytosol)
   Genes: aad:TC41_0457

3. 3-(4-Hydroxyphenyl)pyruvate keto-enol-isomerase, EC 5.3.2.1
   p-hydroxyphenylpyruvate -> 4-Hydroxy-enol-phenylpyruvate  (cytosol)
   Genes: pmf:P9303_17651

4. 3,4-Dihydroxyphenylglycolaldehyde Reductase, EC 1.1.1.1
   3,4-Dihydroxymandelaldehyde + NADH + H+ <-> 3,4-Dihydroxyphenylethyleneglycol + NAD  (cytosol)
   Genes: gva:HMPREF0424_0254

5. 3,4-Dihydroxy-L-Phenylalanine:Oxygen 4,5-Oxidoreductase (Recyclizing), EC 1.13.11.-, 1.13.11.29
   L-Dopa + O2 -> 4-(L-Alanin-3-yl)-2-hydroxy-cis,cis-muconate 6-semialdehyde + H+  (cytosol)
   Genes: mtv:RVBD_0781

Genes: aad:TC41_0457, pmf:P9303_17651, gva:HMPREF0424_0254, mtv:RVBD_0781

Subsystem: Tyrosine metabolism